Cardiolipin Biosynthesis CL(18:0/18:1(9Z)/18:1(9Z)/22:5(4Z,7Z,10Z,13Z,16Z)) (SMP0078377, PW079393)

Organism: Bos taurus
Category: Metabolite Pathway / Metabolic
Propagated by homology from SMP0028179

Description
Cardiolipin (CL) is an important component of the inner mitochondrial membrane where it constitutes about 20% of the total lipid composition. It is essential for the optimal function of numerous enzymes that are involved in mitochondrial energy metabolism. (Wikipedia) Cardiolipin biosynthesis occurs mainly in the mitochondria, but there also exists an alternative synthesis route for CDP-diacylglycerol that takes place in the endoplasmic reticulum. This second route may supplement this pathway. All membrane-localized enzymes are coloured dark green in the image. First, dihydroxyacetone phosphate (or glycerone phosphate) from glycolysis is used by the cytosolic enzyme glycerol-3-phosphate dehydrogenase [NAD(+)] to synthesize sn-glycerol 3-phosphate. Second, the mitochondrial outer membrane enzyme glycerol-3-phosphate acyltransferase esterifies an acyl-group to the sn-1 position of sn-glycerol 3-phosphate to form 1-acyl-sn-glycerol 3-phosphate (lysophosphatidic acid or LPA). Third, the enzyme 1-acyl-sn-glycerol-3-phosphate acyltransferase converts LPA into phosphatidic acid (PA or 1,2-diacyl-sn-glycerol 3-phosphate) by esterifying an acyl-group to the sn-2 position of the glycerol backbone. PA is then transferred to the inner mitochondrial membrane to continue cardiolipin synthesis. Fourth, magnesium-dependent phosphatidate cytidylyltransferase catalyzes the conversion of PA into CDP-diacylglycerol. Fifth, CDP-diacylglycerol--glycerol-3-phosphate 3-phosphatidyltransferase synthesizes phosphatidylglycerophosphate (PGP). Sixth, phosphatidylglycerophosphatase and protein-tyrosine phosphatase dephosphorylates PGP to form phosphatidylglycerol (PG). Last, cardiolipin synthase catalyzes the synthesis of cardiolipin by transferring a phosphatidyl group from a second CDP-diacylglycerol to PG. It requires a divalent metal cation cofactor.

Reactions and transport
1. NADH + Dihydroxyacetone phosphate + Hydrogen Ion => NAD + Glycerol 3-phosphate; enzyme: Glycerol-3-phosphate dehydrogenase [NAD(+)], cytoplasmic (GPD1)
2. Stearoyl-CoA + Glycerol 3-phosphate => Coenzyme A + LPA(18:0/0:0); enzyme: Dihydroxyacetone phosphate acyltransferase (GNPAT)
3. LPA(18:0/0:0) + Oleoyl-CoA => Coenzyme A + PA(18:0/18:1(9Z)); enzyme: 1-acyl-sn-glycerol-3-phosphate acyltransferase delta (AGPAT4)
4. Transport: PA(18:0/18:1(9Z)) [Mitochondrial Outer Membrane] => PA(18:0/18:1(9Z)) [Mitochondrial Inner Membrane]
5. Cytidine triphosphate + PA(18:0/18:1(9Z)) => CDP-DG(18:0/18:1(9Z)) + Pyrophosphate; enzyme: Phosphatidate cytidylyltransferase 2 (CDS2); EC 2.7.7.41
6. CDP-DG(18:0/18:1(9Z)) + Glycerol 3-phosphate => Cytidine monophosphate + PGP(18:0/18:1(9Z)); enzyme: CDP-diacylglycerol--glycerol-3-phosphate 3-phosphatidyltransferase, mitochondrial (PGS1); EC 2.7.8.5
7. Water + PGP(18:0/18:1(9Z)) => PG(18:0/18:1(9Z)) + Phosphate; enzyme: Protein tyrosine phosphatase, mitochondrial 1 (PTPMT1)
8. PG(18:0/18:1(9Z)) + CDP-DG(18:1(9Z)/22:5(4Z,7Z,10Z,13Z,16Z)) => Cytidine monophosphate + CL(18:0/18:1(9Z)/18:1(9Z)/22:5(4Z,7Z,10Z,13Z,16Z)); enzyme: CRLS1 protein (CRLS1)

Linked pathways
Glycolysis via Dihydroxyacetone phosphate

Proteins
Glycerol-3-phosphate dehydrogenase [NAD(+)], cytoplasmic (GPD1, Q5EA88); Phosphatidate cytidylyltransferase 2 (CDS2, A0JNC1); Dihydroxyacetone phosphate acyltransferase (GNPAT, A4IF87); CDP-diacylglycerol--glycerol-3-phosphate 3-phosphatidyltransferase, mitochondrial (PGS1, Q2KJ28); CRLS1 protein (CRLS1, A5PJS7); Protein tyrosine phosphatase, mitochondrial 1 (PTPMT1, Q2NKZ7); 1-acyl-sn-glycerol-3-phosphate acyltransferase delta (AGPAT4, Q5E9R2)

Metabolites
CDP-DG(18:0/18:1(9Z)); CDP-DG(18:1(9Z)/22:5(4Z,7Z,10Z,13Z,16Z)); CL(18:0/18:1(9Z)/18:1(9Z)/22:5(4Z,7Z,10Z,13Z,16Z)); Coenzyme A; Cytidine monophosphate; Cytidine triphosphate; Dihydroxyacetone phosphate; Glycerol 3-phosphate; Hydrogen Ion; LPA(18:0/0:0); NAD; NADH; Oleoyl-CoA; PA(18:0/18:1(9Z)); PG(18:0/18:1(9Z)); PGP(18:0/18:1(9Z)); Phosphate; Pyrophosphate; Stearoyl-CoA; Water

References
PMID 22409430, PMID 16305752, PMID 19393038